A KEGG organism pathway
Organism: Streptococcus suis JS14 (serotype 14) (Prokaryotes > Bacteria > Bacilli > Streptococcus)
Projected from a reference pathway through KEGG orthologs, so not all of it need apply to this organism.

Reactions:
  2-Hydroxymuconate <=> gamma-Oxalocrotonate (R03966, EC 5.3.2.6). Catalysed by 4-oxalocrotonate tautomerase: SSUJS14_0925.
  Acetoacetyl-CoA => Acetyl-CoA. 2 Acetyl-CoA <=> CoA + Acetoacetyl-CoA (R00238, EC 2.3.1.9). Catalysed by acetyl-CoA C-acetyltransferase: SSUJS14_1611.

Compounds on the reference map, across all species:
Pyruvate; Acetyl-CoA; Oxaloacetate; Acetaldehyde; Catechol; Succinyl-CoA; Phenol; 4-Hydroxybenzoate; Benzoate; 2,3-Dihydroxybenzoate; 3,4-Dihydroxybenzoate; Acetoacetyl-CoA; Benzoyl-CoA; Glutaryl-CoA; Hydroquinone; 3-Hydroxybenzoate; 2-Hydroxy-2,4-pentadienoate; 2,5-Dihydroxybenzoate; 2-Hydroxymuconate semialdehyde; 3-Oxoadipate; Crotonoyl-CoA; Pimeloyl-CoA; (S)-3-Hydroxybutanoyl-CoA; 3-Carboxy-cis,cis-muconate; 2-Carboxy-2,5-dihydro-5-oxofuran-2-acetate; Benzene; Resorcinol; 2-Maleylacetate; 3-Oxoadipyl-CoA; Glutaconyl-1-CoA; cis,cis-Muconate; 2-Hydroxymuconate; 4-Methoxybenzoate; Benzene-1,2,4-triol; 4-Hydroxybenzoyl-CoA; gamma-Oxalocrotonate; 2-Oxo-2,3-dihydrofuran-5-acetate; 4-Hydroxy-2-oxopentanoate; 2-Pyrone-4,6-dicarboxylate; 3-Hydroxy-cis,cis-muconate; cis-1,2-Dihydrobenzene-1,2-diol; 4-Carboxy-4-hydroxy-2-oxoadipate; (1E,3E)-4-Hydroxybuta-1,3-diene-1,2,4-tricarboxylate; (1E)-4-Oxobut-1-ene-1,2,4-tricarboxylate; 3-Carboxy-2-hydroxymuconate semialdehyde; 4-Carboxy-2-hydroxymuconate semialdehyde; 3-Carboxy-2,5-dihydro-5-oxofuran-2-acetate; 2-Hydroxy-2-hydropyrone-4,6-dicarboxylate; Parapyruvate; 4-Methylene-2-oxoglutarate; (1R,6S)-1,6-Dihydroxycyclohexa-2,4-diene-1-carboxylate; Cyclohexa-1,5-diene-1-carbonyl-CoA; 2-Aminobenzenesulfonate; 3-Sulfocatechol; 3-Hydroxypimeloyl-CoA; 3-Oxopimeloyl-CoA; 6-Carboxyhex-2-enoyl-CoA; 6-Hydroxycyclohex-1-ene-1-carbonyl-CoA; Cyclohexa-2,5-diene-1-carbonyl-CoA; Cyclohexa-1,4-diene-1-carbonyl-CoA; Cyclohex-1-ene-1-carbonyl-CoA; 2-Hydroxycyclohexane-1-carbonyl-CoA; 2-Oxocyclohexane-1-carbonyl-CoA; 6-Oxocyclohex-1-ene-1-carbonyl-CoA; Cyclohexane-1-carboxylate; Cyclohexane-1-carbonyl-CoA; 5-Carboxy-2-pentenoyl-CoA; (S)-5-Oxo-2,5-dihydrofuran-2-acetate; 3,4-Didehydroadipyl-CoA; 3,4-Didehydroadipyl-CoA semialdehyde; 2,3-Epoxy-2,3-dihydrobenzoyl-CoA; 2,6-Dihydroxybenzoate

The pathway described above: Benzoate degradation - Streptococcus suis JS14 (serotype 14)
KEGG pathway sui00362
Class: Metabolism > Xenobiotics biodegradation and metabolism
